Path2Models BMID000000142390: Ether lipid metabolism
Organism: Escherichia coli str. K-12 substr. MDS42
4 reactions and 1 gene.
The model assigns no subsystems; reactions are grouped by the KEGG pathway of their KEGG reaction, so a group may be only a fragment of its pathway. Arrows are two-way because the pipeline did not curate directions.

reaction | equation | compartment | EC | gene rule | PMID
Plasmanylcholine 2-acylhydrolase | 1-alkyl-sn-glycero-3-phosphocholine + fatty acid anion <=> 2-acyl-1-alkyl-sn-glycero-3-phosphocholine + H2O | intracellular | 3.1.1.4 | ECMDS42_3261 | -
Acyl-CoA:1-alkyl-sn-glycero-3-phosphocholine O-acyltransferase | 1-alkyl-sn-glycero-3-phosphocholine + acyl-CoA <=> CoA + 2-acyl-1-alkyl-sn-glycero-3-phosphocholine | intracellular | 2.3.1.23, 2.3.1.63 | ECMDS42_3261 | -
Plasmenylethanolamine 2-acylhydrolase | 1-(alk-1-enyl)-sn-glycero-3-phosphoethanolamine + fatty acid anion <=> 1-(alk-1-enyl)-2-acyl-sn-glycero-3-phosphoethanolamine + H2O | intracellular | 3.1.1.4 | ECMDS42_3261 | -
Acyl-CoA:1-alkenylglycerophosphoethanolamine O-acyltransferase | CoA + 1-(alk-1-enyl)-2-acyl-sn-glycero-3-phosphoethanolamine <=> acyl-CoA + 1-(alk-1-enyl)-sn-glycero-3-phosphoethanolamine | intracellular | 2.3.1.121 | ECMDS42_3261 | -